Cardiolipin Biosynthesis CL(a-13:0/i-19:0/i-20:0/a-25:0)[rac] (SMP0524222)

Organism: Mus musculus
Category: Metabolite Pathway / Metabolic

Description:
Cardiolipin (CL) is an important component of the inner mitochondrial membrane where it constitutes about 20% of the total lipid composition. It is essential for the optimal function of numerous enzymes that are involved in mitochondrial energy metabolism (Wikipedia). Cardiolipin biosynthesis occurs mainly in the mitochondria, but there also exists an alternative synthesis route for CDP-diacylglycerol that takes place in the endoplasmic reticulum. This second route may supplement this pathway. All membrane-localized enzymes are coloured dark green in the image. First, dihydroxyacetone phosphate (or glycerone phosphate) from glycolysis is used by the cytosolic enzyme glycerol-3-phosphate dehydrogenase [NAD(+)] to synthesize sn-glycerol 3-phosphate. Second, the mitochondrial outer membrane enzyme glycerol-3-phosphate acyltransferase esterifies an acyl-group to the sn-1 position of sn-glycerol 3-phosphate to form 1-acyl-sn-glycerol 3-phosphate (lysophosphatidic acid or LPA). Third, the enzyme 1-acyl-sn-glycerol-3-phosphate acyltransferase converts LPA into phosphatidic acid (PA or 1,2-diacyl-sn-glycerol 3-phosphate) by esterifying an acyl-group to the sn-2 position of the glycerol backbone. PA is then transferred to the inner mitochondrial membrane to continue cardiolipin synthesis. Fourth, magnesium-dependent phosphatidate cytidylyltransferase catalyzes the conversion of PA into CDP-diacylglycerol. Fifth, CDP-diacylglycerol--glycerol-3-phosphate 3-phosphatidyltransferase synthesizes phosphatidylglycerophosphate (PGP). Sixth, phosphatidylglycerophosphatase and protein-tyrosine phosphatase dephosphorylates PGP to form phosphatidylglycerol (PG). Last, cardiolipin synthase catalyzes the synthesis of cardiolipin by transferring a phosphatidyl group from a second CDP-diacylglycerol to PG. It requires a divalent metal cation cofactor.

Reactions among these elements:
1. Dihydroxyacetone phosphate + NADH => Glycerol 3-phosphate + NAD; enzyme: Glycerol-3-phosphate dehydrogenase [NAD(+)], cytoplasmic (Gpd1)
2. Anteisotridecanoyl-CoA + Glycerol 3-phosphate => Coenzyme A + LysoPA(a-13:0/0:0); enzyme: Glycerol-3-phosphate acyltransferase
3. LysoPA(a-13:0/0:0) + Isononadecanoyl-CoA => PA(a-13:0/i-19:0) + Coenzyme A; enzyme: 1-Acyl-sn-glycerol-3-phosphate acyltransferase epsilon
4. Cytidine triphosphate + PA(a-13:0/i-19:0) => Pyrophosphate + CDP-DG(a-13:0/i-19:0); enzyme: Phosphatidate cytidylyltransferase 2
5. CDP-DG(a-13:0/i-19:0) + Glycerol 3-phosphate => PGP(a-13:0/i-19:0) + Cytidine monophosphate; enzyme: CDP-diacylglycerol--glycerol-3-phosphate 3-phosphatidyltransferase, mitochondrial

Proteins:
Glycerol-3-phosphate dehydrogenase [NAD(+)], cytoplasmic (Gpd1, P13707); Glycerol-3-phosphate dehydrogenase [NAD(+)], cytoplasmic (Gpd1, Q5DTS5); 1-Acyl-sn-glycerol-3-phosphate acyltransferase epsilon (Agpat5, Q9D1E8); 1-acyl-sn-glycerol-3-phosphate acyltransferase epsilon (Agpat5, Q8CGN6); Phosphatidate cytidylyltransferase 2 (Cds2, Q99L43); Phosphatidate cytidylyltransferase 2 (Cds2, Q6NSU1); CDP-diacylglycerol--glycerol-3-phosphate 3-phosphatidyltransferase, mitochondrial (Pgs1, Q8BHF7); CDP-diacylglycerol--glycerol-3-phosphate 3-phosphatidyltransferase, mitochondrial (Pgs1, Q8R4R7); Phosphatidylglycerophosphatase and protein-tyrosine phosphatase 1 (Ptpmt1, Q66GT5); Phosphatidylglycerophosphatase and protein-tyrosine phosphatase 1 (Ptpmt1, Q9D622); Glycerol-3-phosphate acyltransferase; Cardiolipin synthase

Genes in the diagram:
Gpam, Crls1

Metabolites:
Anteisotridecanoyl-CoA; CDP-DG(a-13:0/i-19:0); CDP-DG(i-20:0/a-25:0); Coenzyme A; Cytidine monophosphate; Cytidine triphosphate; Dihydroxyacetone phosphate; Glycerol 3-phosphate; Hydrogen Ion; Isononadecanoyl-CoA; LysoPA(a-13:0/0:0); NAD; NADH; PA(a-13:0/i-19:0); PG(16:0/16:0); PGP(a-13:0/i-19:0); Phosphate; Pyrophosphate; Water

References:
PMID 3027100, PMID 3755721, PMID 3015943, PMID 1721057, PMID 16682971, PMID 16141072